AGORA2 Cutibacterium acnes ATCC 11828: Glycine, serine, alanine, and threonine metabolism
Organism: Cutibacterium acnes ATCC 11828
17 reactions and 26 genes.

1. aspartate kinase, irreversible (ASPKi)
   L-aspartate + ATP → 4-Phospho-L-aspartate + ADP  (cytosol)
   Genes: 1091045.3.718.peg

2. aspartate-semialdehyde dehydrogenase (ASAD), EC 1.2.1.11
   L-Aspartate 4-semialdehyde + NADP+ + phosphate ⇌ 4-Phospho-L-aspartate + H+ + NADPH  (cytosol)
   Genes: 1091045.3.1291_2.peg

3. choline dehydrogenase (CHOLD), EC 1.1.1.-, 1.1.1.1
   Choline + NAD+ → betaine aldehyde + H+ + NADH  (cytosol)
   Genes: WP_032499880.1 or WP_002521768.1 or TIIST44_RS09140 or TIIST44_RS04730

4. homoserine dehydrogenase (NADH) (HSDx), EC 1.1.1.3
   L-homoserine + NAD+ ⇌ L-Aspartate 4-semialdehyde + H+ + NADH  (cytosol)
   Genes: 1091045.3.1709.peg

5. homoserine dehydrogenase (NADPH) (HSDy), EC 1.1.1.3
   L-homoserine + NADP+ ⇌ L-Aspartate 4-semialdehyde + H+ + NADPH  (cytosol)
   Genes: 1091045.3.1709.peg

6. homoserine kinase (HSK), EC 2.7.1.39
   ATP + L-homoserine → ADP + H+ + O-phosphonato-L-homoserine(2-)  (cytosol)
   Genes: 1091045.3.1711_6.peg

7. Threonine Synthase (THRS), EC 4.2.3.1
   H2O + O-phosphonato-L-homoserine(2-) → phosphate + L-threonine  (cytosol)
   Genes: 1091045.3.1710.peg

8. L-threonine dehydrogenase (THRD), EC 1.1.1.103
   NAD+ + L-threonine → L-2-amino-3-oxobutanoic acid + H+ + NADH  (cytosol)
   Genes: 1091045.3.1381.peg

9. glycine C-acetyltransferase (GLYAT), EC 2.3.1.29
   Acetyl-CoA + Glycine ⇌ L-2-amino-3-oxobutanoic acid + CoA  (cytosol)
   Genes: 1091045.3.1382_4.peg

10. O-carbamoyl-L-serine ammonia-lyase (decarboxylating; pyruvate-forming) (OCSERAL)
   H2O + H+ + O-Carbamoyl-L-serine ⇌ CO2 + 2 Ammonium + Pyruvate  (cytosol)
   Genes: WP_032499882.1

11. 3-Phospho-D-glycerateNAD+ 2-oxidoreductase (PGCDr), EC 1.1.1.95
   3-Phospho-D-glycerate + NAD+ ⇌ 3-phosphonatooxypyruvate(3-) + H+ + NADH  (cytosol)
   Genes: 1091045.3.1355.peg or 1091045.3.1695.peg or 1091045.3.837.peg or 1091045.3.914.peg

12. Phosphoserine Transaminase (PSERT), EC 2.6.1.52
   3-phosphonatooxypyruvate(3-) + L-glutamate → 2-Oxoglutarate + O-Phospho-L-serine  (cytosol)
   Genes: 1091045.3.1477_2.peg

13. Phosphoserine Phosphatase (L-Serine) (PSP_L), EC 3.1.3.3
   H2O + O-Phospho-L-serine → phosphate + L-serine  (cytosol)
   Genes: 1091045.3.629_4.peg

14. Glycine Hydroxymethyltransferase, Reversible (GHMT2r), EC 2.1.2.1
   L-serine + 5,6,7,8-Tetrahydrofolate ⇌ Glycine + H2O + 5,10-Methylenetetrahydrofolate  (cytosol)
   Genes: 1091045.3.1344.peg

15. glycine-cleavage complex (GCCa), EC 1.4.4.2
   Glycine + H+ + Lipoylprotein → S-Aminomethyldihydrolipoylprotein + CO2  (cytosol)
   Genes: TIIST44_RS10605

16. glycine cleavage complex (GCCb), EC 2.1.2.10
   S-Aminomethyldihydrolipoylprotein + 5,6,7,8-Tetrahydrofolate → Dihydrolipolprotein + 5,10-Methylenetetrahydrofolate + Ammonium  (cytosol)
   Genes: (TIIST44_RS10595 and (TIIST44_RS09090 or TIIST44_RS10600)) or (WP_002514751.1 or TIIST44_RS01560)

17. glycine-cleavage complex (GCCc), EC 1.8.1.4
   Dihydrolipolprotein + NAD+ → H+ + Lipoylprotein + NADH  (cytosol)
   Genes: TIIST44_RS01425 or (TIIST44_RS10605 and (TIIST44_RS10600 or TIIST44_RS09090)) or ((TIIST44_RS09090 or TIIST44_RS10600) and unknown genes